GCA_001314995.1 (dienerlab/2026_strain_course): thymine degradation
Organism: an organism or community that the file does not name
8 reactions and 3 genes.

1. N-Carbamoyl-beta-alanine amidohydrolase, EC 3.5.1.6
   2 H+ + H2O + 3-Ureidopropanoate → CO2 + NH3 + beta-Alanine  (cytosol)
   Genes: CP012938_1_140 or CP012938_1_763
   KEGG R00905; MetaNetX MNXR96347

2. 5,6-Dihydrouracil:NADP+ oxidoreductase, EC 1.3.1.2
   NADP + Hydrouracil ⇌ H+ + NADPH + Uracil  (cytosol)
   Genes: CP012938_1_1176
   KEGG R00978; MetaNetX MNXR97814

3. 5,6-Dihydrothymine:NADP+ oxidoreductase, EC 1.3.1.2
   NADP + Dihydrothymine ⇌ H+ + NADPH + Thymine  (cytosol)
   Genes: CP012938_1_1176
   MetaNetX MNXR97815

4. 3-Ureidoisobutyrate amidohydrolase, EC 3.5.1.6
   2 H+ + H2O + 3-Ureidoisobutyrate → CO2 + NH3 + 3-Aminoisobutanoate  (cytosol)
   Genes: CP012938_1_140 or CP012938_1_763

5. 5,6-dihydro-5-fluorouracil:NADP+ 5-oxidoreductase, EC 1.3.1.2
   H+ + NADPH + 5-FU ⇌ NADP + 5-Fluorodihydrouracil  (cytosol)
   Genes: CP012938_1_1176
   KEGG R08226; MetaNetX MNXR95070

6. alpha-fluoro-beta-ureidopropionic acid amidohydrolase, EC 3.5.1.6
   2 H+ + H2O + 2-Fluoro-3-ureidopropionic acid → CO2 + NH3 + alpha-Fluoro-beta-alanine  (cytosol)
   Genes: CP012938_1_140 or CP012938_1_763
   KEGG R08228; MetaNetX MNXR95504

7. 3-Ureidoisobutyrate amidohydrolase, EC 3.5.1.6
   2 H+ + H2O + 3-Ureidoisobutyrate → CO2 + NH3 + D-3-Amino-isobutanoate  (cytosol)
   Genes: CP012938_1_140 or CP012938_1_763

8. 3-Ureidoisobutyrate amidohydrolase, EC 3.5.1.6
   2 H+ + H2O + 3-Ureidoisobutyrate → CO2 + NH3 + L-3-Amino-isobutyrate  (cytosol)
   Genes: CP012938_1_140 or CP012938_1_763